One subsystem of 1249655.3 (emmamglass/PATHGENN), a genome-scale metabolic model of Ehrlichia chaffeensis str. Saint Vincent: 8 reactions and 9 genes.
The model file names no subsystems; reactions are grouped by the subsystem or pathway that their identifiers have in BiGG, VMH, KEGG or MetaCyc, so a group may be only a fragment of its pathway.
Identifiers like halk:CUU95_12670 are KEGG genes, often of other species, which seem to stand in for this genome's matching genes.

- UDP-N-acetylmuramoyl-L-alanyl-D-gamma-glutamyl-meso-2-6-diaminopimelate + ATP + Ala-Ala ⇌ UDP-N-acetylmuramoyl-L-alanyl-D-glutamyl-6-carboxy-L-lysyl-D-alanyl- D-alanine + ADP + Phosphate + H+ in the cytosol. UDP-N-acetylmuramoyl-L-alanyl-D-glutamyl-meso-2,6-diaminopimeloyl-D-alanyl-D-alanine synthetase (EC 6.3.2.10, 6.3.2.15), encoded by halk:CUU95_12670 or net:Neut_0908 or hmo:HM1_1592.
- N-Succinyl-L-2,6-diaminopimelate + 2-Oxoglutarate ⇌ N-Succinyl-L-2-amino-6-oxopimelate + L-Glutamate in the cytosol. N-Succinyl-L-2,6-Diaminoheptanedioate:2-Oxoglutarate Amino-Transferase (EC 2.6.1.17), encoded by ech:ECH_0886.
- tetrahydrodipicolinate + H2O + Succinyl-CoA ⇌ N-Succinyl-L-2-amino-6-oxopimelate + CoA in the cytosol. Succinyl-Coa:2,3,4,5-Tetrahydropyridine-2,6-Dicarboxylate N-Succinyltransferase (EC 2.3.1.117), encoded by ech:ECH_0058.
- N-Succinyl-L-2,6-diaminopimelate + H2O ⇌ Succinate + LL-2,6-Diaminopimelate in the cytosol. N-Succinyl-LL-2,6-diaminoheptanedioate amidohydrolase (EC 3.5.1.18), encoded by echa:ECHHL_0928.
- LL-2,6-Diaminopimelate ⇌ meso-2,6-Diaminopimelate in the cytosol. DAPE (EC 5.1.1.7), encoded by ech:ECH_0050.
- H+ + meso-2,6-Diaminopimelate → L-Lysine + CO2 in the cytosol. DAP-decarboxylase (EC 4.1.1.20), encoded by ech:ECH_0485.
- NAD + tetrahydrodipicolinate ⇌ Dihydrodipicolinate + NADH + H+ in the cytosol. (S)-2,3,4,5-tetrahydropyridine-2,6-dicarboxylate:NAD(P)+ oxidoreductase (EC 1.3.1.26), encoded by ech:ECH_0443.
- NADP + tetrahydrodipicolinate ⇌ NADPH + H+ + Dihydrodipicolinate in the cytosol. (S)-2,3,4,5-tetrahydropyridine-2,6-dicarboxylate:NAD(P)+ oxidoreductase (EC 1.3.1.26), encoded by ech:ECH_0443.

Genes: ech:ECH_0050, halk:CUU95_12670, net:Neut_0908, hmo:HM1_1592, ech:ECH_0886, ech:ECH_0485, echa:ECHHL_0928, ech:ECH_0058, ech:ECH_0443

Subsystem: Lysine biosynthesis